One subsystem of 585530.3 (emmamglass/ProbioticsAndWomensHealth), a genome-scale metabolic model of Brevibacterium mcbrellneri ATCC 49030: 8 reactions and 14 genes.
The model file names no subsystems; reactions are grouped by the subsystem or pathway that their identifiers have in BiGG, VMH, KEGG or MetaCyc, so a group may be only a fragment of its pathway.
The model names genes by KEGG entries, such as ncy:NOCYR_0659. These are probably homologs, not this organism's own genes.

1. cis-1,3-Dichloropropene chlorohydrolase, EC 3.8.1.5
   cis-1,3-Dichloropropene + H2O <=> H+ + Cl- + cis-3-Chloro-2-propene-1-ol  (cytosol)
   Genes: ncy:NOCYR_0659 or bsol:FSW04_09560

2. 1,2-Dichloroethane halidohydrolase, EC 3.8.1.5
   Dutch liquid + H2O <=> 2-Chloroethanol + H+ + Cl-  (cytosol)
   Genes: ncy:NOCYR_0659 or bsol:FSW04_09560

3. trans-1,3-Dichloropropene chlorohydrolase, EC 3.8.1.5
   trans-1,3-Dichloropropene + H2O <=> trans-3-Chloro-2-propene-1-ol + H+ + Cl-  (cytosol)
   Genes: ncy:NOCYR_0659 or bsol:FSW04_09560

4. cis-3-Chloro-2-propene-1-ol:NAD+ oxidoreductase, EC 1.1.1.1
   cis-3-Chloro-2-propene-1-ol + NAD <=> cis-3-Chloroallyl aldehyde + NADH + H+  (cytosol)
   Genes: blut:EW640_09495 or kpl:KPaMU14_08960 or rpc:RPC_2974 or lpj:JDM1_0090 or nic:DSQ20_09115 or bul:BW21_1944

5. rxn06890, EC 1.2.1.3
   H2O + cis-3-Chloroallyl aldehyde => cis-3-Chloroacrylic acid + 3 H+  (cytosol)
   Genes: bly:A2T55_03695 or bly:A2T55_14780 or vbo:CKY39_11215

6. Reduced Ferredoxin:Acetylene Oxidoreductase (Atp-Hydrolysing), EC 1.18.6.1
   Ethyne + H2O + ATP + H+ + Reducedferredoxin <=> Ethylene + ADP + Phosphate + Oxidizedferredoxin  (cytosol)
   Genes: rrs:RoseRS_1201 or geo:Geob_2455

7. Chloroacetaldehyde:NAD+ oxidoreductase, EC 1.2.1.-, 1.2.1.3
   2-Chloroethanal + H2O + NAD <=> Chloroacetic acid + NADH + 2 H+  (cytosol)
   Genes: bly:A2T55_03695 or bly:A2T55_14780 or vbo:CKY39_11215

8. Formaldehyde dehydrogenase, EC 1.2.1.46
   Formaldehyde + H2O + NAD <=> NADH + Formate + 2 H+  (cytosol)
   Genes: malk:MalAC0309_0109

Genes: blut:EW640_09495, kpl:KPaMU14_08960, rpc:RPC_2974, lpj:JDM1_0090, nic:DSQ20_09115, bul:BW21_1944, ncy:NOCYR_0659, bsol:FSW04_09560, rrs:RoseRS_1201, geo:Geob_2455, bly:A2T55_03695, bly:A2T55_14780, vbo:CKY39_11215, malk:MalAC0309_0109

Subsystem: Chloroalkane and chloroalkene degradation